MetaCyc:S-methyl-5-thio-alpha-D-ribose 1-phosphate degradation I in an organism or community that the file does not name
Subsystem of Model Exported from COBRA Toolbox (emilpaulitz/PCM), a genome-scale metabolic model of an organism or community that the file does not name. It holds 3 reactions and 5 genes.

1. S-methyl-5-thio-D-ribulose-1-phosphate hydro-lyase, EC 4.2.1.109
   S-Methyl-5-thio-D-ribulose 1-phosphate -> H2O, water + 2,3-Diketo-5-methylthiopentyl-1-phosphate  (chloroplast)
   Genes: KAF6260595.1 or KAF8058093.1
   Note: Evidence and GPR from Uniprot or BRENDA

2. 2-hydroxy-5-(methylthio)-3-oxopent-1-enyl phosphate phosphohydrolase, EC 3.1.3.77, 3.1.3.87
   H2O, water + 2-Hydroxy-3-keto-5-methylthiopentenyl-1-phosphate -> Orthophosphate + 2 H+, proton + 1,2-Dihydroxy-5-(methylthio)pent-1-en-3-one  (chloroplast)
   Genes: Potri.011G118132 or Potri.011G118066 or Potri.001G399000
   Note: Evidence and GPR from Uniprot or BRENDA

3. 2,3-diketo-5-methylthiopentyl-1-phosphate keto---enol-isomerase, EC 3.1.3.77, 5.3.2.5
   2,3-Diketo-5-methylthiopentyl-1-phosphate -> 2-Hydroxy-3-keto-5-methylthiopentenyl-1-phosphate  (chloroplast)
   Genes: Potri.011G118132 or Potri.011G118066 or Potri.001G399000
   Note: Evidence and GPR from Uniprot or BRENDA

Genes: KAF6260595.1, KAF8058093.1, Potri.011G118132, Potri.011G118066, Potri.001G399000